One subsystem of SRR9205634.asm1 (Gibbons-Lab/2021_microbiome_course_data), a genome-scale metabolic model of an organism or community that the file does not name: 4 reactions and 2 genes.
The model file names no subsystems; reactions are grouped by the subsystem or pathway that their identifiers have in BiGG, VMH, KEGG or MetaCyc, so a group may be only a fragment of its pathway.

reaction | equation | compartment | EC | gene rule | PMID
Benzoate CoA ligase | ATP + Benzoate + CoA + 4 H+ => AMP + Benzoyl-CoA + Diphosphate | cytosol | 6.2.1.25 | k141_15_173 | -
Succinyl:benzoate CoA transferase | Benzoate + 4 H+ + Succinyl-CoA <=> Benzoyl-CoA + Succinate | cytosol | - | k141_29_4 | -
Succinyl:4-hydroxybenzoate CoA transferase | 4-Hydroxybenzoate + Succinyl-CoA <=> 4 hydroxybenoyl CoA + Succinate | cytosol | - | k141_29_4 | -
4-hydroxybenzoate--coenzyme A ligase | 4-Hydroxybenzoate + ATP + CoA => 4 hydroxybenoyl CoA + AMP + Diphosphate | cytosol | 6.2.1.27 | k141_15_173 | -

Genes: k141_15_173, k141_29_4

Subsystem: Aromatic Compound degradation